Exchange/demand reaction in Enterococcus faecalis 12107
Subsystem of AGORA2 Enterococcus faecalis 12107, a genome-scale metabolic model of Enterococcus faecalis 12107, version 2.01. It holds 180 reactions and 116 genes.

1. Demand for ATP, Cytosolic
   ATP + H2O -> ADP + H+ + phosphate  (cytosol)

2. DNA replication
   -> DNA replication  (cytosol)
   Genes: UMM_RS16085 and unknown gene and UMM_RS03635 and UMM_RS07715 and UMM_RS10055 and UMM_RS16210 and UMM_RS10520 and UMM_RS03655 and UMM_RS10140 and unknown gene and UMM_RS14670 and UMM_RS06165 and UMM_RS03650 and UMM_RS14580 and UMM_RS13320 and UMM_RS10135 and UMM_RS10195 and (UMM_RS06905 or UMM_RS09145) and (UMM_RS07975 or UMM_RS03665) and UMM_RS03630 and UMM_RS10680 and UMM_RS06170 and UMM_RS10525

3. Protein biosynthesis
   -> Protein biosynthesis  (cytosol)
   Genes: UMM_RS04410 and UMM_RS04525 and UMM_RS15950 and UMM_RS10900 and UMM_RS13175 and UMM_RS04515 and (UMM_RS16560 or UMM_RS04505) and (UMM_RS04085 or UMM_RS03280) and UMM_RS04450 and UMM_RS11525 and UMM_RS04555 and UMM_RS04535 and (UMM_RS11110 or UMM_RS05715) and UMM_RS03830 and UMM_RS04445 and UMM_RS04455 and UMM_RS04575 and UMM_RS16165 and UMM_RS03625 and UMM_RS04480 and UMM_RS14370 and UMM_RS04565 and UMM_RS16645 and UMM_RS07060 and UMM_RS13135 and UMM_RS03680 and UMM_RS15425 and UMM_RS04460 and UMM_RS04500 and UMM_RS07345 and UMM_RS13305 and unknown gene and UMM_RS06535 and UMM_RS04465 and UMM_RS04435 and UMM_RS13100 and UMM_RS11870 and UMM_RS07515 and UMM_RS04440 and UMM_RS04530 and UMM_RS13130 and UMM_RS14365 and UMM_RS16200 and UMM_RS03670 and UMM_RS04475 and UMM_RS16650 and UMM_RS04520 and UMM_RS04490 and UMM_RS06185 and (UMM_RS15035 or UMM_RS16565 or UMM_RS14430) and UMM_RS06180 and UMM_RS07130 and UMM_RS12975 and UMM_RS08375 and UMM_RS04495 and UMM_RS14360 and UMM_RS04405 and UMM_RS03660 and UMM_RS04510 and UMM_RS04560 and UMM_RS08370 and UMM_RS04710 and UMM_RS07735 and UMM_RS13435 and UMM_RS08645 and UMM_RS04470 and UMM_RS04735 and UMM_RS04485 and UMM_RS11865 and (UMM_RS12790 or UMM_RS14190) and UMM_RS07355 and UMM_RS15975 and UMM_RS09680 and UMM_RS07055 and UMM_RS15045 and UMM_RS06190 and UMM_RS03840

4. RNA transcription
   -> RNA transcription  (cytosol)
   Genes: UMM_RS16090 and UMM_RS10230 and UMM_RS04570 and UMM_RS16675 and UMM_RS10060 and UMM_RS08730 and UMM_RS16680 and unknown gene and UMM_RS08735 and UMM_RS11530 and UMM_RS03620 and UMM_RS09095 and unknown gene

Boundary reactions, cytosol, leaves the system: 2-(Hydroxymethyl)phenol; 4-Hydroxy-benzyl alcohol; 5-deoxyribose; 5-Methylthio-D-ribose; glycolaldehyde; Hydroquinone; Sodium; teichuronic acid (GlcA + GalNac, 45 repeating unit).

Boundary reactions, cytosol, both ways: 4,5-dihydroxy-2,3-pentanedione; Produced biomass; Peptidoglycan polymer (n-1 subunits).

Boundary reactions, extracellular space, both ways: 1,5-Diaminopentane; 2-Oxobutanoate; L-dopa; 4-Aminobenzoate; 4-Amino-5-hydroxymethyl-2-methylpyrimidine; 5-Fluorouracil; 5-Methyltetrahydrofolate; 7-Aminoclonazepam; Acetate; Acetaldehyde; N-acetyl-D-glucosamine; (R)-Acetoin; Adenine; Adenosine; Adenosylcobalamin; L-alanine; L-alanyl-L-aspartate; L-alanyl-L-glutamine; L-alanyl-L-glutamate; L-alanylglycine; L-alanyl-L-histidine; L-alanyl-L-leucine; L-alanyl-L-threonine; Allantoin; 7-Amino Nitrozepam; L-arabinose; Arbutin; L-arginine; Arsenobetaine; L-asparagine; L-aspartate; Biotin; calcium(2+); Cob(I)alamin; Cob(II)alamin; Cadmium; cellobiose; L-cysteinylglycine; Chloramphenicol; Choline; Choline sulfate; Citrate; Chloride; Carbon dioxide; Co2+; L-Carnitine; cytosine; crotonobetaine; Cu2+; L-cysteine; Clonazepam; Gemcitabine; 2,2-Difluorodeoxyuridine; Dopamine; 2-deoxy-D-ribose; Ethanolamine; Ethanol; 5-Fluorocytosine; Fe2+; Fe3+; Ferrichrome; Folate; Formate; D-Fructose; D-Galactose; galactitol; D-Glucosamine; gamma-butyrobetaine; D-glucose; D-gluconate; L-glutamine; L-glutamate; Glycine; Glycyl-L-asparagine; Glycyl-L-aspartate; glycine betaine; Glycerol; Gly-Cys; Glycyl-L-glutamine; Glycyl-L-glutamate; Glycylleucine; Glycyl-L-methionine; Glycylphenylalanine; Glycylproline; Glycyl-L-tyrosine; Guanine; proton; Water; Hydrogen sulfide; Hg2+; L-histidine; Hypoxanthine; L-isoleucine; potassium; Kestose (2 fru, 1 glc inulin-type fructo-oligosaccharide); Kestopentaose (4 fru, 1 glc inulin-type fructo-oligosaccharide); Kestotetraose (3 fru, 1 glc inulin-type fructo-oligosaccharide); L-lactate; Lactulose; Lactose; L-leucine; L-lysine; L-malate; Maltose; Maltohexaose; maltotriose; D-Mannose; D-Methionine; L-methionine; L-methionyl-L-alanine; L-methionine-R-sulfoxide; L-Methionine Sulfoxide; magnesium; Mn2+; D-Mannitol; Menaquinone 7; Menaquinone 8; Sodium; Nicotinate; Nitrosochloramphenicol; Ammonium; NMN; Nitrite; Nitrate; Nitrazepam, Benzalin, Neozepam; O2; Ornithine; Lead; L-phenylalanine; Protoheme; hydrogenphosphate; (R)-Pantothenate; Diphosphate; L-proline; Putrescine; Pyridoxamine; Pyridoxal; Pyridoxine; Pyruvate; Ubiquinone-8; R406; R788 (Fostamatinib); D-ribose; Riboflavin; Salicin; D-glucitol; L-serine; sulfate; Spermidine; Succinate.

Boundary reactions, extracellular space, both ways: Sucrose; 5,6,7,8-Tetrahydrofolate; Thiamin; L-threonine; trimethylamine; Trimethylamine N-oxide; Trehalose; L-tryptophan; Tyramine; L-tyrosine; uracil; Urea; L-valine; Xanthine; Zinc.

Genes: UMM_RS16085, UMM_RS03635, UMM_RS07715, UMM_RS10055, UMM_RS16210, UMM_RS10520, UMM_RS03655, UMM_RS10140, UMM_RS14670, UMM_RS06165, UMM_RS03650, UMM_RS14580, UMM_RS13320, UMM_RS10135, UMM_RS10195, UMM_RS06905, UMM_RS09145, UMM_RS07975, UMM_RS03665, UMM_RS03630, UMM_RS10680, UMM_RS06170, UMM_RS10525, UMM_RS04410, UMM_RS04525, UMM_RS15950, UMM_RS10900, UMM_RS13175, UMM_RS04515, UMM_RS16560, UMM_RS04505, UMM_RS04085, UMM_RS03280, UMM_RS04450, UMM_RS11525, UMM_RS04555, UMM_RS04535, UMM_RS11110, UMM_RS05715, UMM_RS03830, UMM_RS04445, UMM_RS04455, UMM_RS04575, UMM_RS16165, UMM_RS03625, UMM_RS04480, UMM_RS14370, UMM_RS04565, UMM_RS16645, UMM_RS07060, UMM_RS13135, UMM_RS03680, UMM_RS15425, UMM_RS04460, UMM_RS04500, UMM_RS07345, UMM_RS13305, UMM_RS06535, UMM_RS04465, UMM_RS04435, UMM_RS13100, UMM_RS11870, UMM_RS07515, UMM_RS04440, UMM_RS04530, UMM_RS13130, UMM_RS14365, UMM_RS16200, UMM_RS03670, UMM_RS04475, UMM_RS16650, UMM_RS04520, UMM_RS04490, UMM_RS06185, UMM_RS15035, UMM_RS16565, UMM_RS14430, UMM_RS06180, UMM_RS07130, UMM_RS12975, UMM_RS08375, UMM_RS04495, UMM_RS14360, UMM_RS04405, UMM_RS03660, UMM_RS04510, UMM_RS04560, UMM_RS08370, UMM_RS04710, UMM_RS07735, UMM_RS13435, UMM_RS08645, UMM_RS04470, UMM_RS04735, UMM_RS04485, UMM_RS11865, UMM_RS12790, UMM_RS14190, UMM_RS07355, UMM_RS15975, UMM_RS09680, UMM_RS07055, UMM_RS15045, UMM_RS06190, UMM_RS03840, UMM_RS16090, UMM_RS10230, UMM_RS04570, UMM_RS16675, UMM_RS10060, UMM_RS08730, UMM_RS16680, UMM_RS08735, UMM_RS11530, UMM_RS03620, UMM_RS09095